KBase model GCF_000612485.1: Tryptophan metabolism
Organism: Bordetella holmesii ATCC 51541
4 reactions and 4 genes.
The model file names no subsystems; reactions are grouped by the subsystem or pathway that their identifiers have in BiGG, VMH, KEGG or MetaCyc, so a group may be only a fragment of its pathway.

1. 3-Hydroxy-L-kynurenine hydrolase, EC 3.7.1.3
   H2O + 3-Hydroxy-L-kynurenine -> L-Alanine + H+ + 3-Hydroxyanthranilate  (cytosol)
   Genes: D560_RS05350

2. Indole-3-acetamide amidohydrolase, EC 3.5.1.4
   H2O + Indole-3-acetamide -> NH3 + Indoleacetate  (cytosol)
   Genes: D560_RS14925

3. L-tryptophan:oxygen 2,3-oxidoreductase (decyclizing), EC 1.13.11.11, 1.13.11.52
   O2 + L-Tryptophan -> N-Formylkynurenine  (cytosol)
   Genes: D560_RS13160

4. N-Formyl-L-kynurenine amidohydrolase, EC 3.5.1.9
   H2O + N-Formylkynurenine <-> Formate + H+ + L-Kynurenine  (cytosol)
   Genes: D560_RS13165